One subsystem of AGORA2 Salmonella enterica subsp enterica serovar Enteritidis str 607308 19, a genome-scale metabolic model of Salmonella enterica subsp enterica serovar Enteritidis str 607308 19, version 2.01: 14 reactions and 17 genes.

reaction | equation | compartment | EC | gene rule | PMID
3-Hydroxyphenylacetate,NADH:oxygen oxidoreductase (3-hydroxylating) | 3-Hydroxyphenylacetate + H+ + NADH + O2 -> (3,4-dihydroxyphenyl)acetate + H2O + NAD+ | cytosol | 1.14.13.3 | SEEE0819_RS44850 | -
3,4-dihydroxyphenylacetate 2,3-dioxygenase | (3,4-dihydroxyphenyl)acetate + O2 -> 5-Carboxymethyl-2-hydroxymuconate semialdehyde + H+ | cytosol | 1.13.11.15 | SEEE0819_RS44870 | -
4 carboxy 2 hydroxymuconate 6 semialdehyde dehydrogenase | 5-Carboxymethyl-2-hydroxymuconate semialdehyde + H2O + NAD+ -> 5-Carboxymethyl-2-hydroxymuconate + 2 H+ + NADH | cytosol | 1.1.1.312 | SEEE0819_RS44865 | -
5 carboxymethyl 2 hydroxymuconate delta isomerase | 5-Carboxymethyl-2-hydroxymuconate <-> 5-Carboxy-2-oxohept-3-enedioate | cytosol | 5.3.3.10 | SEEE0819_RS44875 | -
5 carboxy 2 oxohept 3 enedioate decarboxylation | 5-Carboxy-2-oxohept-3-enedioate + H+ -> 2-Hydroxyhepta-2-4-dienedioate + CO2 | cytosol | 4.1.1.68 | SEEE0819_RS44860 | -
2-hydroxyhepta-2,4-diene-1,7-dioate isomerase | 2-Hydroxyhepta-2-4-dienedioate <-> 2-Oxohept-3-ene-1,7-dioate | cytosol | 4.1.1.68 | SEEE0819_RS44860 | -
2-oxo-hept-3-ene-1,7-dioate hydratase | 2-Oxohept-3-ene-1,7-dioate + H2O -> 2,4-Dihydroxyhept-2-enedioate | cytosol | 4.2.1.- | SEEE0819_RS44880 | -
2,4-dihydroxyhept-2-ene-1,7-dioic acid aldolase | 2,4-Dihydroxyhept-2-enedioate -> Pyruvate + Succinic semialdehyde | cytosol | 4.1.2.52 | SEEE0819_RS44885 | -
4-hydroxyphenylacetate,nadh[c]:oxygen oxidoreductase (3-hydroxylating) | 4-hydroxyphenylacetate + H+ + NADH + O2 -> (3,4-dihydroxyphenyl)acetate + H2O + NAD+ | cytosol | 1.14.13.3 | SEEE0819_RS44850 | -
Arogenate dehydrogenase (NAD+) | L-Arogenate + NAD+ <-> CO2 + NADH + L-tyrosine | cytosol | 1.3.1.43 | 887069.3.3452_10_23.peg | -
2-iminoacetate synthase | S-Adenosyl-L-methionine + NADPH + L-tyrosine <-> 5-Deoxyadenosine + H+ + Iminoglycine + L-methionine + NADP+ + p-Cresol | cytosol | - | 887069.3.4001.peg | -
Tyrosine Transaminase | 2-Oxoglutarate + L-tyrosine <-> 3-(4-hydroxyphenyl)pyruvate + L-glutamate | cytosol | 2.6.1.1, 2.6.1.5, 2.6.1.57, 2.6.1.9 | 887069.3.1205_16.peg or 887069.3.2416_21.peg or 887069.3.2460_21.peg or 887069.3.3343_21.peg or 887069.3.4364_21.peg or 887069.3.593_21.peg or 887069.3.898_20.peg | -
prephenate dehydrogenase | NAD+ + Prephenate -> 3-(4-hydroxyphenyl)pyruvate + CO2 + NADH | cytosol | 1.3.1.12 | 887069.3.3452_10_23.peg | -
PrephenateNADP+ oxidoreductase(decarboxylating) | NADP+ + Prephenate -> 3-(4-hydroxyphenyl)pyruvate + CO2 + NADPH | cytosol | 1.3.1.13 | SEEE0819_RS40300 | -

Genes: 887069.3.4001.peg, SEEE0819_RS44850, SEEE0819_RS44865, SEEE0819_RS44860, SEEE0819_RS44875, SEEE0819_RS44885, SEEE0819_RS44870, 887069.3.3452_10_23.peg, SEEE0819_RS44880, SEEE0819_RS40300, 887069.3.1205_16.peg, 887069.3.2416_21.peg, 887069.3.2460_21.peg, 887069.3.3343_21.peg, 887069.3.4364_21.peg, 887069.3.593_21.peg, 887069.3.898_20.peg

Subsystem: Tyrosine metabolism